# Carbon metabolism - Bartonella ancashensis
KEGG pathway banc01200
Organism: Bartonella ancashensis (Prokaryotes > Bacteria > Alphaproteobacteria > Bartonella)
Derived from the reference map by orthology, which does not show that the pathway is active here.
Class: Pathway map

Citrate cycle (TCA cycle, Krebs cycle) (module M00009, complete in this genome):
1. Acetyl-CoA + Oxaloacetate <=> Citrate. Citrate + CoA <=> Acetyl-CoA + H2O + Oxaloacetate (R00351, EC 2.3.3.1). Catalysed by citrate synthase: PU02_1069.
2. Citrate => Isocitrate. Citrate <=> cis-Aconitate + H2O (R01325, EC 4.2.1.3). Catalysed by aconitate hydratase: PU02_0556. Then: Isocitrate <=> cis-Aconitate + H2O (R01900, EC 4.2.1.3). Catalysed by aconitate hydratase: PU02_0556. Alternatively: Citrate <=> Isocitrate (R01324, EC 4.2.1.3). Catalysed by aconitate hydratase: PU02_0556.
3. Isocitrate => 2-Oxoglutarate. Isocitrate + NADP+ <=> Oxalosuccinate + NADPH + H+ (R01899, EC 1.1.1.42). Catalysed by isocitrate dehydrogenase: PU02_0904. Then: Oxalosuccinate <=> 2-Oxoglutarate + CO2 (R00268, EC 1.1.1.42). Catalysed by isocitrate dehydrogenase: PU02_0904. Alternatively: Isocitrate + NADP+ <=> 2-Oxoglutarate + CO2 + NADPH + H+ (R00267, EC 1.1.1.42). Catalysed by isocitrate dehydrogenase: PU02_0904.
4. 2-Oxoglutarate + Enzyme N6-(lipoyl)lysine => [Dihydrolipoyllysine-residue succinyltransferase] S-succinyldihydrolipoyllysine. 2-Oxoglutarate + Thiamin diphosphate <=> 3-Carboxy-1-hydroxypropyl-ThPP + CO2 (R00621, EC 1.2.4.2). Catalysed by 2-oxoglutarate dehydrogenase E1 component: PU02_0432. Then: 3-Carboxy-1-hydroxypropyl-ThPP + Enzyme N6-(lipoyl)lysine <=> [Dihydrolipoyllysine-residue succinyltransferase] S-succinyldihydrolipoyllysine + Thiamin diphosphate (R03316, EC 1.2.4.2). Catalysed by 2-oxoglutarate dehydrogenase E1 component: PU02_0432. Alternatively: 2-Oxoglutarate + Enzyme N6-(lipoyl)lysine <=> [Dihydrolipoyllysine-residue succinyltransferase] S-succinyldihydrolipoyllysine + CO2 (R01700, EC 1.2.4.2). Catalysed by 2-oxoglutarate dehydrogenase E1 component: PU02_0432.
5. [Dihydrolipoyllysine-residue succinyltransferase] S-succinyldihydrolipoyllysine => Succinyl-CoA + Enzyme N6-(dihydrolipoyl)lysine. Succinyl-CoA + Enzyme N6-(dihydrolipoyl)lysine <=> CoA + [Dihydrolipoyllysine-residue succinyltransferase] S-succinyldihydrolipoyllysine (R02570, EC 2.3.1.61). Catalysed by 2-oxoglutarate dehydrogenase E2 component (dihydrolipoamide succinyltransferase): PU02_0431.
6. Enzyme N6-(dihydrolipoyl)lysine => Enzyme N6-(lipoyl)lysine. Enzyme N6-(dihydrolipoyl)lysine + NAD+ <=> Enzyme N6-(lipoyl)lysine + NADH + H+ (R07618, EC 1.8.1.4). Catalysed by dihydrolipoyl dehydrogenase: PU02_0430, PU02_1121.
7. Succinyl-CoA <=> Succinate. ATP + Succinate + CoA <=> ADP + Orthophosphate + Succinyl-CoA (R00405, EC 6.2.1.5). Catalysed by succinyl-CoA synthetase alpha subunit: PU02_0433; succinyl-CoA synthetase beta subunit: PU02_0434.
8. Succinate <=> Fumarate. Quinone + Succinate <=> Hydroquinone + Fumarate (R02164, EC 1.3.5.1). Catalysed by succinate dehydrogenase flavoprotein subunit: PU02_0367; succinate dehydrogenase iron-sulfur subunit: PU02_0366; succinate dehydrogenase cytochrome b subunit: PU02_0369; succinate dehydrogenase membrane anchor subunit: PU02_0368.
9. Fumarate <=> (S)-Malate. (S)-Malate <=> Fumarate + H2O (R01082, EC 4.2.1.2). Catalysed by fumarate hydratase, class II: PU02_0181.
10. (S)-Malate <=> Oxaloacetate. (S)-Malate + NAD+ <=> Oxaloacetate + NADH + H+ (R00342, EC 1.1.1.37). Catalysed by malate dehydrogenase: PU02_0435.

Pentose phosphate pathway, non-oxidative phase, fructose-6P => ribose-5P (module M00007, complete in this genome):
1. D-Fructose 6-phosphate + D-Glyceraldehyde 3-phosphate <=> D-Erythrose 4-phosphate + D-Xylulose 5-phosphate (R01067, EC 2.2.1.1). Catalysed by transketolase: PU02_0324.
2. D-Erythrose 4-phosphate + D-Fructose 6-phosphate <=> Sedoheptulose 7-phosphate + D-Glyceraldehyde 3-phosphate. Sedoheptulose 7-phosphate + D-Glyceraldehyde 3-phosphate <=> D-Erythrose 4-phosphate + D-Fructose 6-phosphate (R08575, EC 2.2.1.2). Catalysed by transaldolase: PU02_0350.
3. Sedoheptulose 7-phosphate + D-Glyceraldehyde 3-phosphate <=> D-Ribose 5-phosphate + D-Xylulose 5-phosphate (R01641, EC 2.2.1.1). Catalysed by transketolase: PU02_0324.
4. D-Xylulose 5-phosphate <=> D-Ribulose 5-phosphate. D-Ribulose 5-phosphate <=> D-Xylulose 5-phosphate (R01529, EC 5.1.3.1). Catalysed by ribulose-phosphate 3-epimerase: PU02_0931.
5. D-Ribulose 5-phosphate <=> D-Ribose 5-phosphate. D-Ribose 5-phosphate <=> D-Ribulose 5-phosphate (R01056, EC 5.3.1.6). Catalysed by ribose 5-phosphate isomerase A: PU02_1066.

Glycine cleavage system (module M00621, complete in this genome):
1. Glycine + Lipoylprotein <=> [Protein]-S8-aminomethyldihydrolipoyllysine + CO2 (R03425, EC 1.4.4.2). Catalysed by glycine cleavage system P protein (glycine dehydrogenase): PU02_0109.
2. [Protein]-S8-aminomethyldihydrolipoyllysine + Tetrahydrofolate <=> Dihydrolipoylprotein + 5,10-Methylenetetrahydrofolate + Ammonia (R04125, EC 2.1.2.10). Catalysed by glycine cleavage system T protein (aminomethyltransferase): PU02_0111.
3. Dihydrolipoylprotein => Lipoylprotein. Dihydrolipoylprotein + NAD+ <=> Lipoylprotein + NADH + H+ (R03815, EC 1.8.1.4). Catalysed by dihydrolipoyl dehydrogenase: PU02_0430, PU02_1121.
4. From the substrate of step 2: Glycine + Tetrahydrofolate => Ammonia + 5,10-Methylenetetrahydrofolate. Glycine + Tetrahydrofolate + NAD+ <=> 5,10-Methylenetetrahydrofolate + Ammonia + CO2 + NADH + H+ (R01221, EC 1.4.1.27). Catalysed by glycine cleavage system P protein (glycine dehydrogenase): PU02_0109; dihydrolipoyl dehydrogenase: PU02_0430, PU02_1121; glycine cleavage system T protein (aminomethyltransferase): PU02_0111; glycine cleavage system H protein: PU02_0110.

CAM (Crassulacean acid metabolism), light (module M00169, complete in this genome):
1. (S)-Malate <=> Pyruvate + CO2. (S)-Malate + NADP+ <=> Pyruvate + CO2 + NADPH + H+ (R00216, EC 1.1.1.40). Catalysed by malate dehydrogenase (oxaloacetate-decarboxylating)(NADP+): PU02_0539, PU02_1050.
2. Pyruvate => Phosphoenolpyruvate. ATP + Pyruvate + Orthophosphate <=> AMP + Phosphoenolpyruvate + Diphosphate (R00206, EC 2.7.9.1). Catalysed by pyruvate, orthophosphate dikinase: PU02_1229.

Reductive pentose phosphate cycle (Calvin cycle) (module M00165, partly present):
1. CO2 + D-Ribulose 1,5-bisphosphate => 3-Phospho-D-glycerate. Reaction R00024. No gene is listed for this step.
2. 3-Phospho-D-glycerate <=> 3-Phospho-D-glyceroyl phosphate. ATP + 3-Phospho-D-glycerate <=> ADP + 3-Phospho-D-glyceroyl phosphate (R01512, EC 2.7.2.3). Catalysed by phosphoglycerate kinase: PU02_0322.
3. 3-Phospho-D-glyceroyl phosphate <=> D-Glyceraldehyde 3-phosphate. D-Glyceraldehyde 3-phosphate + Orthophosphate + NAD+ <=> 3-Phospho-D-glyceroyl phosphate + NADH + H+ (R01061, EC 1.2.1.12). Catalysed by glyceraldehyde 3-phosphate dehydrogenase (phosphorylating): PU02_0323.
4. D-Glyceraldehyde 3-phosphate <=> Glycerone phosphate (R01015, EC 5.3.1.1). Catalysed by triosephosphate isomerase (TIM): PU02_1131.
5. D-Glyceraldehyde 3-phosphate + Glycerone phosphate <=> D-Fructose 1,6-bisphosphate. D-Fructose 1,6-bisphosphate <=> Glycerone phosphate + D-Glyceraldehyde 3-phosphate (R01068, EC 4.1.2.13). Catalysed by fructose-bisphosphate aldolase, class I: PU02_0321.
6. D-Fructose 1,6-bisphosphate => D-Fructose 6-phosphate. D-Fructose 1,6-bisphosphate + H2O <=> D-Fructose 6-phosphate + Orthophosphate (R00762, EC 3.1.3.11). Catalysed by fructose-1,6-bisphosphatase II / sedoheptulose-1,7-bisphosphatase: PU02_0905.
7. D-Fructose 6-phosphate + D-Glyceraldehyde 3-phosphate <=> D-Erythrose 4-phosphate + D-Xylulose 5-phosphate. Reaction R01067 (PU02_0324), as in step 1 of module M00007.
8. D-Erythrose 4-phosphate + Glycerone phosphate => Sedoheptulose 1,7-bisphosphate. Sedoheptulose 1,7-bisphosphate <=> Glycerone phosphate + D-Erythrose 4-phosphate (R01829, EC 4.1.2.13). Catalysed by fructose-bisphosphate aldolase, class I: PU02_0321.
9. From the product of step 7: D-Erythrose 4-phosphate + D-Fructose 6-phosphate <=> Sedoheptulose 7-phosphate + D-Glyceraldehyde 3-phosphate. Reaction R08575 (PU02_0350), as in step 2 of module M00007.
10. From the product of step 8: Sedoheptulose 1,7-bisphosphate => Sedoheptulose 7-phosphate. Sedoheptulose 1,7-bisphosphate + H2O <=> Sedoheptulose 7-phosphate + Orthophosphate (R01845, EC 3.1.3.11, 3.1.3.37). Catalysed by fructose-1,6-bisphosphatase II / sedoheptulose-1,7-bisphosphatase: PU02_0905.
11. Sedoheptulose 7-phosphate + D-Glyceraldehyde 3-phosphate <=> D-Ribose 5-phosphate + D-Xylulose 5-phosphate. Reaction R01641 (PU02_0324), as in step 3 of module M00007.
12. D-Ribose 5-phosphate <=> D-Ribulose 5-phosphate. Reaction R01056 (PU02_1066), as in step 5 of module M00007.
13. From the product of step 11: D-Xylulose 5-phosphate <=> D-Ribulose 5-phosphate. Reaction R01529 (PU02_0931), as in step 4 of module M00007.
14. D-Ribulose 5-phosphate => D-Ribulose 1,5-bisphosphate. Reaction R01523. No gene is listed for this step.

Glycolysis (Embden-Meyerhof pathway), glucose => pyruvate (module M00001, partly present):
1. alpha-D-Glucose => alpha-D-Glucose 6-phosphate. Reaction R01786 or R02189 or R09085. No gene is listed for this step.
2. alpha-D-Glucose 6-phosphate <=> D-Fructose 6-phosphate (R13199, EC 5.3.1.9). Catalysed by glucose-6-phosphate isomerase: PU02_0007.
3. D-Fructose 6-phosphate => D-Fructose 1,6-bisphosphate. Reaction R00756 or R05805. No gene is listed for this step.
4. D-Fructose 1,6-bisphosphate <=> Glycerone phosphate + D-Glyceraldehyde 3-phosphate. Reaction R01068 (PU02_0321), as in step 5 of module M00165.
5. Glycerone phosphate <=> D-Glyceraldehyde 3-phosphate. Reaction R01015 (PU02_1131), as in step 4 of module M00165.
6. D-Glyceraldehyde 3-phosphate <=> 3-Phospho-D-glyceroyl phosphate. Reaction R01061 (PU02_0323), as in step 3 of module M00165.
7. 3-Phospho-D-glyceroyl phosphate <=> 3-Phospho-D-glycerate. Reaction R01512 (PU02_0322), as in step 2 of module M00165.
8. 3-Phospho-D-glycerate <=> 2-Phospho-D-glycerate. 2-Phospho-D-glycerate <=> 3-Phospho-D-glycerate (R01518, EC 5.4.2.11). Catalysed by 2,3-bisphosphoglycerate-dependent phosphoglycerate mutase: PU02_0711.
9. 2-Phospho-D-glycerate <=> Phosphoenolpyruvate. 2-Phospho-D-glycerate <=> Phosphoenolpyruvate + H2O (R00658, EC 4.2.1.11). Catalysed by enolase 1/2/3: PU02_1127.
10. Phosphoenolpyruvate => Pyruvate. Reaction R00200. No gene is listed for this step.

Further reactions:
  Acetyl-CoA => Malonyl-CoA. ATP + Acetyl-CoA + HCO3- <=> ADP + Orthophosphate + Malonyl-CoA (R00742, EC 6.4.1.2). Catalysed by acetyl-CoA carboxylase, biotin carboxylase subunit: PU02_1025; acetyl-CoA carboxylase carboxyl transferase subunit alpha: PU02_0419; acetyl-CoA carboxylase carboxyl transferase subunit beta: PU02_0484; acetyl-CoA carboxylase biotin carboxyl carrier protein: PU02_1024.
  Glycine => L-Serine. 5,10-Methylenetetrahydrofolate + Glycine + H2O <=> Tetrahydrofolate + L-Serine (R00945, EC 2.1.2.1). Catalysed by glycine hydroxymethyltransferase: PU02_1042.
  Acetate => Acetyl-CoA. ATP + Acetate + CoA <=> AMP + Diphosphate + Acetyl-CoA (R00235, EC 6.2.1.1). Catalysed by acetyl-CoA synthetase: PU02_0355.
  10-Formyltetrahydrofolate => 5,10-Methenyltetrahydrofolate. 5,10-Methenyltetrahydrofolate + H2O <=> 10-Formyltetrahydrofolate + H+ (R01655, EC 3.5.4.9). Catalysed by methylenetetrahydrofolate dehydrogenase (NADP+) / methenyltetrahydrofolate cyclohydrolase: PU02_0015.
  5,10-Methenyltetrahydrofolate => 5,10-Methylenetetrahydrofolate. 5,10-Methylenetetrahydrofolate + NADP+ <=> 5,10-Methenyltetrahydrofolate + NADPH (R01220, EC 1.5.1.5). Catalysed by methylenetetrahydrofolate dehydrogenase (NADP+) / methenyltetrahydrofolate cyclohydrolase: PU02_0015.
  3-Phosphonooxypyruvate => O-Phospho-L-serine. O-Phospho-L-serine + 2-Oxoglutarate <=> 3-Phosphonooxypyruvate + L-Glutamate (R04173, EC 2.6.1.52). Catalysed by phosphoserine aminotransferase: PU02_0027.
  D-Ribose 5-phosphate <=> 5-Phospho-alpha-D-ribose 1-diphosphate. ATP + D-Ribose 5-phosphate <=> AMP + 5-Phospho-alpha-D-ribose 1-diphosphate (R01049, EC 2.7.6.1). Catalysed by ribose-phosphate pyrophosphokinase: PU02_0762.
  (Z)-But-2-ene-1,2,3-tricarboxylate <=> (2S,3R)-3-Hydroxybutane-1,2,3-tricarboxylate. (2S,3R)-3-Hydroxybutane-1,2,3-tricarboxylate <=> (Z)-But-2-ene-1,2,3-tricarboxylate + H2O (R04425, EC 4.2.1.99). Catalysed by aconitate hydratase A / 2-methylisocitrate dehydratase: PU02_0556.
  Pyruvate => Acetyl-CoA. Pyruvate + CoA + NAD+ <=> Acetyl-CoA + CO2 + NADH + H+ (R00209, EC 1.2.1.104). Catalysed by pyruvate dehydrogenase E1 component subunit alpha: PU02_1124; pyruvate dehydrogenase E1 component subunit beta: PU02_1123; dihydrolipoyl dehydrogenase: PU02_0430, PU02_1121; pyruvate dehydrogenase E2 component (dihydrolipoyllysine-residue acetyltransferase): PU02_1122.
  2-Oxoglutarate => Succinyl-CoA. 2-Oxoglutarate + CoA + NAD+ <=> Succinyl-CoA + CO2 + NADH + H+ (R08549, EC 1.2.1.105). Catalysed by 2-oxoglutarate dehydrogenase E1 component: PU02_0432; dihydrolipoyl dehydrogenase: PU02_0430, PU02_1121; 2-oxoglutarate dehydrogenase E2 component (dihydrolipoamide succinyltransferase): PU02_0431.
  alpha-D-Glucose 6-phosphate <=> beta-D-Fructose 6-phosphate (R02740, EC 5.3.1.9). Catalysed by glucose-6-phosphate isomerase: PU02_0007.
  L-Serine => Ammonia + Pyruvate. L-Serine <=> Pyruvate + Ammonia (R00220, EC 4.3.1.17). Catalysed by L-serine dehydratase: PU02_1093.

Modules complete in this genome:
  Citrate cycle, first carbon oxidation, oxaloacetate => 2-oxoglutarate (M00010)
  Citrate cycle, second carbon oxidation, 2-oxoglutarate => oxaloacetate (M00011)
  PRPP biosynthesis, ribose-5P => PRPP (M00005)
  Pentose phosphate pathway, non-oxidative phase, fructose-6P => ribose-5P (M00007)
  Citrate cycle (TCA cycle, Krebs cycle) (M00009)
  Glycine cleavage system (M00621)
  Pyruvate oxidation, pyruvate => acetyl-CoA (M00307)
  CAM (Crassulacean acid metabolism), light (M00169)
